Lactobacillus reuteri strain 111v (Tjmoutinho/Lactobacillus): Transport
Organism: Limosilactobacillus reuteri
88 reactions and 57 genes.
The model file names no subsystems; reactions are grouped by the subsystem or pathway that their identifiers have in BiGG, VMH, KEGG or MetaCyc, so a group may be only a fragment of its pathway.

reaction | equation | compartment | EC | gene rule | PMID
rxn05667_c: Urea transport via facilitate diffusion | Urea [extracellular] <-> Urea [cytosol] | several | - | 1598_._329_._peg_._800 | -
rxn10118_c: hydrogenase (ubiquinone-8: 2 protons) | 2 H+ [cytosol] + H2 [cytosol] + Ubiquinone-8 [cytosol] -> 2 H+ [extracellular] + Ubiquinol-8 [cytosol] | several | 1.18.99.1 | 1598_._329_._peg_._1508 | -
rxn05614_c: L-methionine R-oxide transport via ABC system | H2O [cytosol] + ATP [cytosol] + L-methionine R-oxide [extracellular] -> ADP [cytosol] + Phosphate [cytosol] + H+ [cytosol] + L-methionine R-oxide [cytosol] | several | - | (1598_._329_._peg_._1304 or 1598_._329_._peg_._1421 or 1598_._329_._peg_._979) and 1598_._329_._peg_._977 | -
rxn10344_c: Lead (Pb+2) ABC transporter | H2O [cytosol] + ATP [cytosol] + Pb [cytosol] -> ADP [cytosol] + Phosphate [cytosol] + H+ [cytosol] + Pb [extracellular] | several | - | 1598_._329_._peg_._1794 or 1598_._329_._peg_._965 | -
rxn05582_c: glycine transport in/out via proton symport | Glycine [extracellular] + H+ [extracellular] <-> Glycine [cytosol] + H+ [cytosol] | several | 2.A.3.1.- | 1598_._329_._peg_._187 or 1598_._329_._peg_._396 | -
rxn05647_c: salicin transport via PEP:Pyr PTS | Phosphoenolpyruvate [cytosol] + Salicin [extracellular] <-> Pyruvate [cytosol] + Salicin-6P [cytosol] | several | - | 1598_._329_._peg_._1660 or 1598_._329_._peg_._1771 | -
rxn05569_c: D-glucosamine transport via PEP:Pyr PTS | Phosphoenolpyruvate [cytosol] + GLUM [extracellular] <-> Pyruvate [cytosol] + D-Glucosamine phosphate [cytosol] | several | - | 1598_._329_._peg_._1660 or 1598_._329_._peg_._1771 | -
rxn05560_c: D-fructose transport via PEP:Pyr PTS | Phosphoenolpyruvate [cytosol] + D-Fructose [extracellular] <-> Pyruvate [cytosol] + D-fructose-1-phosphate [cytosol] | several | - | 1598_._329_._peg_._1660 or 1598_._329_._peg_._1771 | -
rxn05617_c: mannitol transport via PEP:Pyr PTS | Phosphoenolpyruvate [cytosol] + D-Mannitol [extracellular] <-> Pyruvate [cytosol] + D-mannitol-1-phosphate [cytosol] | several | - | 1598_._329_._peg_._1660 or 1598_._329_._peg_._1771 | -
rxn05607_c: maltose transport via PEP:Pyr PTS | Phosphoenolpyruvate [cytosol] + Maltose [extracellular] <-> Pyruvate [cytosol] + maltose-6-phosphate [cytosol] | several | - | 1598_._329_._peg_._1660 or 1598_._329_._peg_._1771 | -
rxn05655_c: sucrose transport via PEP:Pyr PTS | Phosphoenolpyruvate [cytosol] + Sucrose [extracellular] <-> Pyruvate [cytosol] + 6-Phosphosucrose [cytosol] | several | - | 1598_._329_._peg_._1660 or 1598_._329_._peg_._1771 | -
rxn05567_c: Galactitol transport via PEP:Pyr PTS | Phosphoenolpyruvate [cytosol] + Dulcose [extracellular] <-> Pyruvate [cytosol] + Galactitol 1-phosphate [cytosol] | several | - | (1598_._329_._peg_._1660 or 1598_._329_._peg_._1771) and 1598_._329_._peg_._832 | -
rxn05485_c: N-Acetyl-D-glucosamine transport via PEP:Pyr PTS | Phosphoenolpyruvate [cytosol] + N-Acetyl-D-glucosamine [extracellular] <-> Pyruvate [cytosol] + N-Acetyl-D-glucosamine 6-phosphate [cytosol] | several | - | 1598_._329_._peg_._1660 or 1598_._329_._peg_._1771 | -
rxn05501_c: arbutin transport via PEP:Pyr PTS | Phosphoenolpyruvate [cytosol] + Ursin [extracellular] <-> Pyruvate [cytosol] + Arbutin-6P [cytosol] | several | - | 1598_._329_._peg_._1660 or 1598_._329_._peg_._1771 | -
rxn10184_c: D-sorbitol transport via PEP:Pyr PTS | Phosphoenolpyruvate [cytosol] + Sorbitol [extracellular] <-> Pyruvate [cytosol] + Sorbitol 6-phosphate [cytosol] | several | - | 1598_._329_._peg_._1660 or 1598_._329_._peg_._1771 | -
rxn05610_c: D-mannose transport via PEP:Pyr PTS | Phosphoenolpyruvate [cytosol] + D-Mannose [extracellular] <-> Pyruvate [cytosol] + D-mannose-6-phosphate [cytosol] | several | - | 1598_._329_._peg_._1660 or 1598_._329_._peg_._1771 | -
rxn05226_c: D-glucose transport via PEP:Pyr PTS | D-Glucose [extracellular] + Phosphoenolpyruvate [cytosol] <-> Pyruvate [cytosol] + D-glucose-6-phosphate [cytosol] | several | - | 1598_._329_._peg_._1660 or 1598_._329_._peg_._1771 | -
rxn02005_c: trehalose transport via PEP:Pyr PTS | Phosphoenolpyruvate [cytosol] + TRHL [extracellular] <-> Pyruvate [cytosol] + Trehalose 6-phosphate [cytosol] | several | - | 1598_._329_._peg_._1660 or 1598_._329_._peg_._1771 | -
rxn05518_c: cellobiose transport via PEP:Pyr PTS | Phosphoenolpyruvate [cytosol] + CELB [extracellular] <-> Pyruvate [cytosol] + cellobiose 6-phoshate [cytosol] | several | - | 1598_._329_._peg_._2063 | -
rxn05516_c: Cadmium-translocating P-type ATPase | H2O [cytosol] + ATP [cytosol] + Cd2+ [cytosol] -> ADP [cytosol] + Phosphate [cytosol] + H+ [cytosol] + Cd2+ [extracellular] | several | 3.6.3.3, 3.6.3.46, 3.A.3.-.- | 1598_._329_._peg_._1794 or 1598_._329_._peg_._965 | -
rxn05319_c: H2Ot5 | H2O [cytosol] -> H2O [extracellular] | several | - | - | -
rxn05298_c: Na+/glutamate symport | L-Glutamate [extracellular] + Na+ [extracellular] <-> L-Glutamate [cytosol] + Na+ [cytosol] | several | - | 1598_._329_._peg_._2115 | -
rxn05578_c: glycerol-3-phosphate transport in via proton symport | H+ [extracellular] + Glycerol-3-phosphate [extracellular] <-> H+ [cytosol] + Glycerol-3-phosphate [cytosol] | several | - | 1598_._329_._peg_._295 | -
rxn05500_c: L-arabinose transport via proton symport | H+ [extracellular] + L-Arabinose [extracellular] <-> H+ [cytosol] + L-Arabinose [cytosol] | several | - | 1598_._329_._peg_._1750 | -
rxn05571_c: D-gluconate transport via proton symport, reversible | H+ [extracellular] + GLCN [extracellular] <-> H+ [cytosol] + GLCN [cytosol] | several | - | 1598_._329_._peg_._1276 | -
rxn05466_c: Ammonia transport via diffusion | NH3 [extracellular] <-> NH3 [cytosol] | several | - | 1598_._329_._peg_._801 | -
rxn10131_c: arginine/ornithine antiporter | L-Arginine [extracellular] + Ornithine [cytosol] <-> L-Arginine [cytosol] + Ornithine [extracellular] | several | - | 1598_._329_._peg_._1380 or 1598_._329_._peg_._1782 or 1598_._329_._peg_._2178 or 1598_._329_._peg_._569 | -
rxn05555_c: iron (II) transport via ABC system | H2O [cytosol] + ATP [cytosol] + Fe2+ [extracellular] -> ADP [cytosol] + Phosphate [cytosol] + H+ [cytosol] + Fe2+ [cytosol] | several | - | 1598_._329_._peg_._1644 | -
rxn10181_c: NMN permease | Nicotinamide ribonucleotide [extracellular] <-> Nicotinamide ribonucleotide [cytosol] | several | - | 1598_._329_._peg_._134 | -
rxn05145_c: phosphate-transporting ATPase | H2O [cytosol] + ATP [cytosol] + Phosphate [extracellular] <-> ADP [cytosol] + 2 Phosphate [cytosol] + H+ [cytosol] | several | 3.6.3.27, 3.A.1.7.-, 7.3.2.1 | 1598_._329_._peg_._783 and 1598_._329_._peg_._784 and 1598_._329_._peg_._785 and 1598_._329_._peg_._786 | -
rxn05219_c: nonpolar-amino-acid-transporting ATPase | H2O [cytosol] + ATP [cytosol] + L-Methionine [extracellular] -> ADP [cytosol] + Phosphate [cytosol] + L-Methionine [cytosol] + H+ [cytosol] | several | 3.6.3.22 | (1598_._329_._peg_._1304 or 1598_._329_._peg_._1421 or 1598_._329_._peg_._979) and 1598_._329_._peg_._977 | -
rxn10113_c: cytochrome oxidase bo3 (ubiquinol-8: 2.5 protons) | 0.5 O2 [cytosol] + 2.5 H+ [cytosol] + Ubiquinol-8 [cytosol] -> H2O [cytosol] + 2.5 H+ [extracellular] + Ubiquinone-8 [cytosol] | several | - | 1598_._329_._peg_._1507 and 1598_._329_._peg_._1508 | -
rxn05150_c: zinc transport via ABC system | H2O [cytosol] + ATP [cytosol] + Zn2+ [extracellular] -> ADP [cytosol] + Phosphate [cytosol] + Zn2+ [cytosol] + H+ [cytosol] | several | 3.A.1.15.-, 7.2.2.s | 1598_._329_._peg_._2077 | -
rxn10124_c: NADH dehydrogenase (demethylmenaquinone-8 & 2.8 protons) | NADH [cytosol] + 3.8 H+ [cytosol] + 2-Demethylmenaquinone 8 [cytosol] <-> NAD [cytosol] + 2.8 H+ [extracellular] + 2-Demethylmenaquinol 8 [cytosol] | several | 1.6.5.3 | 1598_._329_._peg_._477 | -
rxn05649_c: D-serine transport via proton symport | H+ [extracellular] + D-Serine [extracellular] <-> H+ [cytosol] + D-Serine [cytosol] | several | 2.A.3.1.- | 1598_._329_._peg_._187 or 1598_._329_._peg_._396 | -
rxn05307_c: SERt2 | L-Serine [extracellular] + H+ [extracellular] <-> L-Serine [cytosol] + H+ [cytosol] | several | 2.A.42.-.- | 1598_._329_._peg_._187 or 1598_._329_._peg_._396 | -
rxn05671_c: D-xylose transport in via proton symport | H+ [extracellular] + Xylose [extracellular] <-> H+ [cytosol] + Xylose [cytosol] | several | - | 1598_._329_._peg_._1750 or 1598_._329_._peg_._1807 or 1598_._329_._peg_._1809 | -
rxn05183_c: D-methionine transport via ABC system | H2O [cytosol] + ATP [cytosol] + D-Methionine [extracellular] -> ADP [cytosol] + Phosphate [cytosol] + H+ [cytosol] + D-Methionine [cytosol] | several | 7.4.2.j | (1598_._329_._peg_._1304 or 1598_._329_._peg_._1421 or 1598_._329_._peg_._979) and 1598_._329_._peg_._977 | -
rxn05202_c: Xanthine ion-coupled transport | H+ [extracellular] + XAN [extracellular] <-> H+ [cytosol] + XAN [cytosol] | several | 2.A.40.-.- | 1598_._329_._peg_._2176 | -
rxn10122_c: NADH dehydrogenase (ubiquinone-8 & 3.5 protons) | NADH [cytosol] + 4.5 H+ [cytosol] + Ubiquinone-8 [cytosol] <-> NAD [cytosol] + 3.5 H+ [extracellular] + Ubiquinol-8 [cytosol] | several | 1.6.5.3 | 1598_._329_._peg_._477 | -
rxn05645_c: riboflavin transport in via proton symport | H+ [extracellular] + Riboflavin [extracellular] <-> H+ [cytosol] + Riboflavin [cytosol] | several | - | 1598_._329_._peg_._1239 | -
rxn05494_c: D-alanine transport via proton symport | H+ [extracellular] + D-Alanine [extracellular] <-> H+ [cytosol] + D-Alanine [cytosol] | several | 2.A.3.1.- | (1598_._329_._peg_._187 or 1598_._329_._peg_._396) or (1598_._329_._peg_._187 or 1598_._329_._peg_._396) | -
rxn05566_c: D-galactose transport in via proton symport | H+ [extracellular] + Galactose [extracellular] <-> H+ [cytosol] + Galactose [cytosol] | several | - | 1598_._329_._peg_._1750 or 1598_._329_._peg_._273 | -
rxn05207_c: Na+/malate symporter | L-Malate [extracellular] + Na+ [extracellular] <-> L-Malate [cytosol] + Na+ [cytosol] | several | - | 1598_._329_._peg_._2217 | -
rxn05605_c: Maltose permease MAL31 | H+ [extracellular] + L-Malate [extracellular] <-> H+ [cytosol] + L-Malate [cytosol] | several | 2.A.56.-.- | 1598_._329_._peg_._2217 | -
rxn09674_c: L-lysine reversible transport via proton symport | L-Lysine [extracellular] + H+ [extracellular] <-> L-Lysine [cytosol] + H+ [cytosol] | several | - | 1598_._329_._peg_._2246 | -
rxn05195_c: ATP phosphohydrolase (ferric-ion-transporting) | H2O [cytosol] + ATP [cytosol] + fe3 [extracellular] -> ADP [cytosol] + Phosphate [cytosol] + H+ [cytosol] + fe3 [cytosol] | several | 3.6.3.30, 7.2.2.e | - | -
rxn05209_c: Proton sodium antiport | H+ [cytosol] + Na+ [extracellular] <-> H+ [extracellular] + Na+ [cytosol] | several | - | 1598_._329_._peg_._2095 or 1598_._329_._peg_._824 or (1598_._329_._peg_._824 and 1598_._329_._peg_._951) | -
rxn05618_c: manganese transport in via proton symport | Mn2+ [extracellular] + H+ [extracellular] -> Mn2+ [cytosol] + H+ [cytosol] | several | 2.A.55.-.- | 1598_._329_._peg_._1370 or 1598_._329_._peg_._2004 | -
rxn10474_c: cobalt transport in/out via permease (no H+) | Co2+ [cytosol] <-> Co2+ [extracellular] | several | - | 1598_._329_._peg_._2174 | -
rxn10120_c: Nitrate reductase (Ubiquinol-8) | 2 H+ [cytosol] + Nitrate [cytosol] + Ubiquinol-8 [cytosol] -> H2O [cytosol] + 2 H+ [extracellular] + Nitrite [cytosol] + Ubiquinone-8 [cytosol] | several | 1.7.99.4 | 1598_._329_._peg_._1408 and 1598_._329_._peg_._1409 and 1598_._329_._peg_._1410 and 1598_._329_._peg_._1411 | -
rxn10121_c: Nitrate reductase (Menaquinol-8) | 2 H+ [cytosol] + Nitrate [cytosol] + Menaquinol 8 [cytosol] <-> H2O [cytosol] + 2 H+ [extracellular] + Nitrite [cytosol] + Menaquinone 8 [cytosol] | several | - | 1598_._329_._peg_._1408 and 1598_._329_._peg_._1409 and 1598_._329_._peg_._1410 and 1598_._329_._peg_._1411 | -
rxn10123_c: NADH dehydrogenase (menaquinone-8 & 2 protons) | NADH [cytosol] + 3 H+ [cytosol] + Menaquinone 8 [cytosol] -> NAD [cytosol] + 2 H+ [extracellular] + Menaquinol 8 [cytosol] | several | 1.6.5.3 | 1598_._329_._peg_._477 | -
rxn10806_c: cytochrome oxidase bd (menaquinol-8: 2 protons) | 0.5 O2 [cytosol] + 2 H+ [cytosol] + Menaquinol 8 [cytosol] -> H2O [cytosol] + 2 H+ [extracellular] + Menaquinone 8 [cytosol] | several | - | 1598_._329_._peg_._1508 or 1598_._329_._peg_._1507 | -
rxn05613_c: L-methionine S-oxide transport via ABC system | H2O [cytosol] + ATP [cytosol] + L-Methionine S-oxide [extracellular] -> ADP [cytosol] + Phosphate [cytosol] + H+ [cytosol] + L-Methionine S-oxide [cytosol] | several | - | (1598_._329_._peg_._1304 or 1598_._329_._peg_._1421 or 1598_._329_._peg_._979) and 1598_._329_._peg_._977 | -
rxn10473_c: chlorideion transport out via diffusion | Cl- [cytosol] <-> Cl- [extracellular] | several | - | 1598_._329_._peg_._487 | -
rxn05493_c: Transport of a-ketoglutarate, extracellular | 2-Oxoglutarate [extracellular] + H+ [extracellular] <-> 2-Oxoglutarate [cytosol] + H+ [cytosol] | several | 2.A.1.6.- | 1598_._329_._peg_._2217 | -
rxn10343_c: Mercury (Hg+2) ABC transporter | H2O [cytosol] + ATP [cytosol] + Hg2+ [cytosol] -> ADP [cytosol] + Phosphate [cytosol] + H+ [cytosol] + Hg2+ [extracellular] | several | - | 1598_._329_._peg_._1794 or 1598_._329_._peg_._965 | -
rxn05201_c: Hypoxanthine ion-coupled transport | H+ [extracellular] + HYXN [extracellular] <-> H+ [cytosol] + HYXN [cytosol] | several | - | 1598_._329_._peg_._1733 | -
rxn05223_c: Biotin ABC transporter | H2O [cytosol] + ATP [cytosol] + BIOT [extracellular] -> ADP [cytosol] + Phosphate [cytosol] + H+ [cytosol] + BIOT [cytosol] | several | - | 1598_._329_._peg_._1005 | -
rxn05468_c: O2 transport via diffusion | O2 [extracellular] <-> O2 [cytosol] | several | - | - | -
rxn05197_c: Uracil permease | H+ [extracellular] + Uracil [extracellular] <-> H+ [cytosol] + Uracil [cytosol] | several | 2.A.40.-.- | 1598_._329_._peg_._1768 | -
rxn05155_c: ATP phosphohydrolase (polar-amino-acid-importing) | H2O [cytosol] + ATP [cytosol] + L-Glutamine [extracellular] -> ADP [cytosol] + Phosphate [cytosol] + L-Glutamine [cytosol] + H+ [cytosol] | several | 3.6.3.21, 7.4.2.1 | 1598_._329_._peg_._2235 | -
rxn05206_c: Potassium uptake | K+ [extracellular] <-> K+ [cytosol] | several | 1.A.1.-.- | 1598_._329_._peg_._1448 | -
rxn05177_c: thiamine transport via ABC system | H2O [cytosol] + ATP [cytosol] + Thiamin [extracellular] -> ADP [cytosol] + Phosphate [cytosol] + H+ [cytosol] + Thiamin [cytosol] | several | 7.6.2.p | 1598_._329_._peg_._821 and 1598_._329_._peg_._822 | -
rxn05467_c: CO2 transporter via diffusion | CO2 [extracellular] <-> CO2 [cytosol] | several | - | - | -
rxn05514_c: calcium transport in/out via proton antiporter | Ca2+ [extracellular] + H+ [cytosol] -> Ca2+ [cytosol] + H+ [extracellular] | several | 2.A.19.-.- | - | -
rxn05168_c: nonpolar-amino-acid-transporting ATPase | H2O [cytosol] + ATP [cytosol] + L-Valine [extracellular] -> ADP [cytosol] + Phosphate [cytosol] + H+ [cytosol] + L-Valine [cytosol] | several | 3.6.3.22 | - | -
rxn05663_c: L-tryptophan transport in via proton symport | L-Tryptophan [extracellular] + H+ [extracellular] -> L-Tryptophan [cytosol] + H+ [cytosol] | several | 2.A.3.1.- | - | -
rxn05164_c: ATP phosphohydrolase (polar-amino-acid-importing) | H2O [cytosol] + ATP [cytosol] + L-Histidine [extracellular] -> ADP [cytosol] + Phosphate [cytosol] + H+ [cytosol] + L-Histidine [cytosol] | several | 3.6.3.21 | - | -
rxn05175_c: spermidine transport via ABC system | H2O [cytosol] + ATP [cytosol] + Spermidine [extracellular] -> ADP [cytosol] + Phosphate [cytosol] + H+ [cytosol] + Spermidine [cytosol] | several | 3.6.3.31 | - | -
rxn13778_c: S-Adenosyl-L-homocysteine transporter | S-Ribosylhomocysteine [extracellular] -> S-Ribosylhomocysteine [cytosol] | several | - | - | -
rxn05179_c: nonpolar-amino-acid-transporting ATPase | H2O [cytosol] + ATP [cytosol] + L-Isoleucine [extracellular] -> ADP [cytosol] + Phosphate [cytosol] + H+ [cytosol] + L-Isoleucine [cytosol] | several | 3.6.3.22 | - | -
rxn05204_c: Guanosine ion-coupled transport | H+ [extracellular] + Guanosine [extracellular] -> H+ [cytosol] + Guanosine [cytosol] | several | - | - | -
rxn10832_c: CoA transporter | CoA [extracellular] -> CoA [cytosol] | several | - | - | -
rxn05301_c: TYRt6 | H+ [extracellular] + L-Tyrosine [extracellular] -> H+ [cytosol] + L-Tyrosine [cytosol] | several | 2.A.3.1.- | - | -
rxn05148_c: Heme transport via ABC system | H2O [cytosol] + ATP [cytosol] + Heme [extracellular] -> ADP [cytosol] + Phosphate [cytosol] + Heme [cytosol] + H+ [cytosol] | several | - | - | -
rxn05255_c: folate transport via proton simport | H+ [extracellular] + Folate [extracellular] -> H+ [cytosol] + Folate [cytosol] | several | - | - | -
rxn10161_c: Octadecanoate transport via proton symport | H+ [extracellular] + ocdca [extracellular] -> H+ [cytosol] + ocdca [cytosol] | several | - | - | -
rxn12549_c: 4-Hydroxybenzoate transport via proton symport | H+ [extracellular] + 4-Hydroxybenzoate [extracellular] -> H+ [cytosol] + 4-Hydroxybenzoate [cytosol] | several | - | - | -
rxn05161_c: nonpolar-amino-acid-transporting ATPase | H2O [cytosol] + ATP [cytosol] + L-Leucine [extracellular] -> ADP [cytosol] + Phosphate [cytosol] + H+ [cytosol] + L-Leucine [cytosol] | several | 3.6.3.22 | - | -
rxn05651_c: sulfate transport in via proton symport | Sulfate [extracellular] + H+ [extracellular] -> Sulfate [cytosol] + H+ [cytosol] | several | 2.A.53.-.- | - | -
rxn12664_c: Menaquinone transport | Menaquinone 7 [extracellular] -> Menaquinone 7 [cytosol] | several | - | - | -
rxn05306_c: PHEt6 | L-Phenylalanine [extracellular] + H+ [extracellular] -> L-Phenylalanine [cytosol] + H+ [cytosol] | several | 2.A.3.1.- | - | -
rxn10481_c: Copper transport via ABC system | H2O [cytosol] + ATP [cytosol] + Cu2+ [extracellular] -> ADP [cytosol] + Phosphate [cytosol] + Cu2+ [cytosol] + H+ [cytosol] | several | - | 1598_._329_._peg_._1794 or 1598_._329_._peg_._965 | -
rxn05528_c: Copper-transporting ATPase | H2O [cytosol] + ATP [cytosol] + Cu2+ [cytosol] -> ADP [cytosol] + Phosphate [cytosol] + Cu2+ [extracellular] + H+ [cytosol] | several | 3.6.3.-, 3.6.3.4, 3.A.3.-.- | 1598_._329_._peg_._1794 or 1598_._329_._peg_._965 | -
rxn10571_c: Mg2+-importing ATPase | H2O [cytosol] + ATP [cytosol] + Mg [extracellular] -> ADP [cytosol] + Phosphate [cytosol] + H+ [cytosol] + Mg [cytosol] | several | 3.6.3.2, 7.2.2.m | - | -
rxn05616_c: magnesium transport in/out via permease (no H+) | Mg [cytosol] <-> Mg [extracellular] | several | 1.A.35.-.- | 1598_._329_._peg_._2174 | -